ethylbenzene degradation (anaerobic) in an organism or community that the file does not name
Subsystem of C_beijerinckii_791 (DriesClose/Validation-PaRMMoSaHN), a genome-scale metabolic model of an organism or community that the file does not name. It holds 19 reactions and 2 genes.

- CoA + 3-Oxoadipyl-CoA -> Acetyl-CoA + Succinyl-CoA in the cytosol. Succinyl-CoA:acetyl-CoA C-acyltransferase (EC 2.3.1.9, 2.3.1.16), encoded by HFBJIN_02335 or HFBJIN_18645. KEGG R00829; MetaNetX MNXR94967.
- Acetyl-CoA + Propionyl-CoA <-> CoA + 2-Methylacetoacetyl-CoA in the cytosol. acetyl-CoA:propanoyl-CoA 2-C-acetyltransferase (EC 2.3.1.9, 2.3.1.16), encoded by HFBJIN_02335 or HFBJIN_18645. KEGG R00927; MetaNetX MNXR95195.
- Acetyl-CoA + Butyryl-CoA <-> CoA + 3-Oxohexanoyl-CoA in the cytosol. butanoyl-CoA:acetyl-CoA C-butanoyltransferase (EC 2.3.1.9, 2.3.1.16), encoded by HFBJIN_02335 or HFBJIN_18645. KEGG R01177; MetaNetX MNXR95196.
- Acetyl-CoA + Octanoyl-CoA <-> CoA + 3-Oxodecanoyl-CoA in the cytosol. Octanoyl-CoA:acetyl-CoA C-acyltransferase (EC 2.3.1.9, 2.3.1.16), encoded by HFBJIN_02335 or HFBJIN_18645. KEGG R03778; MetaNetX MNXR95198.
- Acetyl-CoA + Myristoyl-CoA <-> CoA + 3-Oxopalmitoyl-CoA in the cytosol. myristoyl-CoA:acetylCoA C-myristoyltransferase (EC 2.3.1.9, 2.3.1.16), encoded by HFBJIN_02335 or HFBJIN_18645. KEGG R03991; MetaNetX MNXR95203.
- Acetyl-CoA + Decanoyl-CoA <-> CoA + 3-Oxododecanoyl-CoA in the cytosol. Decanoyl-CoA:acetyl-CoA C-acyltransferase (EC 2.3.1.9, 2.3.1.16), encoded by HFBJIN_02335 or HFBJIN_18645. KEGG R04742; MetaNetX MNXR95200.
- Acetyl-CoA + Hexanoyl-CoA <-> CoA + 3-Oxooctanoyl-CoA in the cytosol. Hexanoyl-CoA:acetyl-CoA C-acyltransferase (EC 2.3.1.9, 2.3.1.16), encoded by HFBJIN_02335 or HFBJIN_18645. KEGG R04747; MetaNetX MNXR109092.
- CoA + Benzoyl acetyl-CoA <-> H+ + Acetyl-CoA + Benzoyl-CoA in the cytosol. rxn03796 (EC 2.3.1.9, 2.3.1.16), encoded by HFBJIN_02335 or HFBJIN_18645. KEGG R05506; MetaNetX MNXR109642.
- Acetyl-CoA + Acyl-CoA <-> CoA + 3-Oxoacyl-CoA in the cytosol. Acyl-CoA:acetyl-CoA C-acyltransferase (EC 2.3.1.9, 2.3.1.16), encoded by HFBJIN_02335 or HFBJIN_18645. KEGG R00391; MetaNetX MNXR100928.
- Acetyl-CoA + Lauroyl-CoA <-> CoA + 3-Oxotetradecanoyl-CoA in the cytosol. Lauroyl-CoA:acetyl-CoA C-acyltransferase (EC 2.3.1.9, 2.3.1.16), encoded by HFBJIN_02335 or HFBJIN_18645. KEGG R03858; MetaNetX MNXR95201.
- Acetyl-CoA + OPC6-CoA <-> CoA + 3-Oxo-OPC8-CoA in the cytosol. rxn07681 (EC 2.3.1.9, 2.3.1.16), encoded by HFBJIN_02335 or HFBJIN_18645. KEGG R07891; MetaNetX MNXR111474.
- Acetyl-CoA + OPC4-CoA <-> CoA + 3-Oxo-OPC6-CoA in the cytosol. rxn07685 (EC 2.3.1.9, 2.3.1.16), encoded by HFBJIN_02335 or HFBJIN_18645. KEGG R07895; MetaNetX MNXR111478.
- Acetyl-CoA + (+)-7-Isojasmonic acid CoA <-> CoA + 3-Oxo-OPC4-CoA in the cytosol. rxn07689 (EC 2.3.1.9, 2.3.1.16), encoded by HFBJIN_02335 or HFBJIN_18645. KEGG R07899; MetaNetX MNXR111482.
- Acetyl-CoA + (4Z,7Z,10Z,13Z,16Z,19Z)-Docosahexaenoyl-CoA <-> CoA + (6Z,9Z,12Z,15Z,18Z,21Z)-3-Oxotetracosahexa-6,9,12,15,18,21-enoyl-CoA in the cytosol. rxn07727 (EC 2.3.1.9, 2.3.1.16), encoded by HFBJIN_02335 or HFBJIN_18645. KEGG R07937; MetaNetX MNXR111520.
- Acetyl-CoA + (4Z,7Z,10Z,13Z,16Z)-Docosapentaenoyl-CoA <-> CoA + (6Z,9Z,12Z,15Z,18Z)-3-Oxotetracosapenta-6,9,12,15,18-enoyl-CoA in the cytosol. rxn07743 (EC 2.3.1.9, 2.3.1.16), encoded by HFBJIN_02335 or HFBJIN_18645. KEGG R07953; MetaNetX MNXR111536.
- CoA + 7-Methyl-3-oxo-6-octenoyl-CoA <-> Acetyl-CoA + 5-Methylhex-4-enoyl-CoA in the cytosol. 7-methyl-3-oxo-6-octenoyl-CoA:acetyl-CoA C-acyltransferase (EC 2.3.1.9, 2.3.1.16), encoded by HFBJIN_02335 or HFBJIN_18645. KEGG R08091; MetaNetX MNXR111670.
- CoA + 5-Methyl-3-oxo-4-hexenoyl-CoA <-> H+ + Acetyl-CoA + Dimethylacryloyl-CoA in the cytosol. 3-methylcrotonyl-CoA:acetyl-CoA C-acyltransferase (EC 2.3.1.9, 2.3.1.16), encoded by HFBJIN_02335 or HFBJIN_18645. KEGG R08095; MetaNetX MNXR111674.
- CoA + 3alpha,7alpha-Dihydroxy-5beta-24-oxocholestanoyl-CoA -> Propionyl-CoA + Chenodeoxyglycocholoyl-CoA in the cytosol. acetyl-CoA C-acyltransferase, putative / 3-ketoacyl-CoA thiolase, putative (EC 2.3.1.9, 2.3.1.16), encoded by HFBJIN_02335 or HFBJIN_18645.
- CoA + 3-Oxostearoyl-CoA -> H+ + Acetyl-CoA + Palmitoyl-CoA in the cytosol. 3-ketoacyl-CoA thiolase (EC 2.3.1.9, 2.3.1.16), encoded by HFBJIN_02335 or HFBJIN_18645.